1415775.6 (emmamglass/PATHGENN): Toluene degradation
Organism: Clostridium baratii str. Sullivan
3 reactions and 2 genes.
The model file names no subsystems; reactions are grouped by the subsystem or pathway that their identifiers have in BiGG, VMH, KEGG or MetaCyc, so a group may be only a fragment of its pathway.
Gene identifiers with a prefix, such as dpg:DESPIGER_0862, appear to be sequence matches in KEGG and can belong to other species.

- 2-Chloro-5-methyl-cis-dienelactone + H2O <=> 2-Chloro-5-methylmaleylacetate + H+ in the cytosol. Dienelactone Hydrolase (EC 3.1.1.45), encoded by dpg:DESPIGER_0862 or llu:AKJ09_01258.
- 3-Chloro-2-methylmaleylacetate + H+ => 3-Chloro-2-methyldienelactone + H2O in the cytosol. Dienelactone Hydrolase (EC 3.1.1.45), encoded by dpg:DESPIGER_0862 or llu:AKJ09_01258.
- p-Hydroxybenzaldehyde + H2O + NADP => NADPH + 2 H+ + 4-Hydroxybenzoate in the cytosol. 4-Hydroxybenzaldehyde:NADP+ oxidoreductase (EC 1.2.1.7), no gene assigned.

Genes: dpg:DESPIGER_0862, llu:AKJ09_01258